# Cardiolipin Biosynthesis CL(14:0/18:0/18:0/22:0) (SMP0096701, PW097724)

Organism: Drosophila melanogaster
Category: Metabolic

## Summary
Cardiolipin (CL) is an important component of the inner mitochondrial membrane where it constitutes about 20% of the total lipid composition. It is essential for the optimal function of numerous enzymes that are involved in mitochondrial energy metabolism (Wikipedia). Cardiolipin biosynthesis occurs mainly in the mitochondria, but there also exists an alternative synthesis route for CDP-diacylglycerol that takes place in the endoplasmic reticulum. This second route may supplement this pathway. All membrane-localized enzymes are coloured dark green in the image. First, dihydroxyacetone phosphate (or glycerone phosphate) from glycolysis is used by the cytosolic enzyme glycerol-3-phosphate dehydrogenase [NAD(+)] to synthesize sn-glycerol 3-phosphate. Second, the mitochondrial outer membrane enzyme glycerol-3-phosphate acyltransferase esterifies an acyl-group to the sn-1 position of sn-glycerol 3-phosphate to form 1-acyl-sn-glycerol 3-phosphate (lysophosphatidic acid or LPA). Third, the enzyme 1-acyl-sn-glycerol-3-phosphate acyltransferase converts LPA into phosphatidic acid (PA or 1,2-diacyl-sn-glycerol 3-phosphate) by esterifying an acyl-group to the sn-2 position of the glycerol backbone. PA is then transferred to the inner mitochondrial membrane to continue cardiolipin synthesis. Fourth, magnesium-dependent phosphatidate cytidylyltransferase catalyzes the conversion of PA into CDP-diacylglycerol. Fifth, CDP-diacylglycerol--glycerol-3-phosphate 3-phosphatidyltransferase synthesizes phosphatidylglycerophosphate (PGP). Sixth, phosphatidylglycerophosphatase and protein-tyrosine phosphatase dephosphorylates PGP to form phosphatidylglycerol (PG). Last, cardiolipin synthase catalyzes the synthesis of cardiolipin by transferring a phosphatidyl group from a second CDP-diacylglycerol to PG. It requires a divalent metal cation cofactor.

## Steps
1. NADH + Dihydroxyacetone phosphate + Hydrogen Ion => NAD + Glycerol 3-phosphate; enzyme: Glycerol-3-phosphate dehydrogenase [NAD(+)], cytoplasmic (Gpdh)
2. Tetradecanoyl-CoA + Glycerol 3-phosphate => Coenzyme A + LPA(14:0/0:0); enzyme: BcDNA.GH07066 (mino)
3. Stearoyl-CoA + LPA(14:0/0:0) => Coenzyme A + PA(14:0/18:0); enzyme: 1-acyl-sn-glycerol-3-phosphate acyltransferase (Agpat1)
4. Transport: PA(14:0/18:0) [Mitochondrial Outer Membrane] => PA(14:0/18:0) [Mitochondrial Inner Membrane]
5. Cytidine triphosphate + PA(14:0/18:0) => CDP-DG(14:0/18:0) + Pyrophosphate; enzyme: Phosphatidate cytidylyltransferase (CdsA-RA); EC 2.7.7.41
6. CDP-DG(14:0/18:0) + Glycerol 3-phosphate => Cytidine monophosphate + PGP(14:0/18:0); enzyme: CDP-diacylglycerol--glycerol-3-phosphate 3-phosphatidyltransferase (PL D); EC 2.7.8.5
7. Water + PGP(14:0/18:0) => PG(14:0/18:0) + Phosphate; enzyme: Phosphatidylglycerophosphatase and protein-tyrosine phosphatase 1 (PTPMT1)
8. CDP-DG(18:0/22:0) + PG(14:0/18:0) => Cytidine monophosphate + CL(14:0/18:0/18:0/22:0); enzyme: Probable cardiolipin synthase (CMP-forming) (CLS)

## Linked pathways
Glycolysis via Dihydroxyacetone phosphate

## Proteins
Phosphatidate cytidylyltransferase (CdsA-RA, B6IDT4); BcDNA.GH07066 (mino, Q9Y137); 1-acyl-sn-glycerol-3-phosphate acyltransferase (Agpat1, Q9VYJ4); Glycerol-3-phosphate dehydrogenase [NAD(+)], cytoplasmic (Gpdh, Q9VML0); CDP-diacylglycerol--glycerol-3-phosphate 3-phosphatidyltransferase (PL D, Q9VE36); Phosphatidylglycerophosphatase and protein-tyrosine phosphatase 1 (PTPMT1, Q9VCI6); Probable cardiolipin synthase (CMP-forming) (CLS, Q9VBN4)

## Metabolites
CDP-DG(14:0/18:0); CDP-DG(18:0/22:0); CL(14:0/18:0/18:0/22:0); Coenzyme A; Cytidine monophosphate; Cytidine triphosphate; Dihydroxyacetone phosphate; Glycerol 3-phosphate; Hydrogen Ion; LPA(14:0/0:0); NAD; NADH; PA(14:0/18:0); PG(14:0/18:0); PGP(14:0/18:0); Phosphate; Pyrophosphate; Stearoyl-CoA; Tetradecanoyl-CoA; Water